Pathway: Histidine metabolism - Sporosarcina sp. Te-1
KEGG pathway spoo00340
Organism: Sporosarcina sp. Te-1 (Prokaryotes > Bacteria > Bacilli > Sporosarcina)
Projected from a reference pathway through KEGG orthologs, so not all of it need apply to this organism.
Class: Metabolism > Amino acid metabolism

## Histidine degradation, histidine => N-formiminoglutamate => glutamate (module M00045, complete in this genome)
1. L-Histidine => Urocanate. L-Histidine <=> Urocanate + Ammonia (R01168, EC 4.3.1.3). Catalysed by histidine ammonia-lyase: hutH (J3U78_08275).
2. Urocanate => 4-Imidazolone-5-propanoate. 4-Imidazolone-5-propanoate <=> Urocanate + H2O (R02914, EC 4.2.1.49). Catalysed by urocanate hydratase: hutU (J3U78_17640).
3. 4-Imidazolone-5-propanoate => N-Formimino-L-glutamate. 4-Imidazolone-5-propanoate + H2O <=> N-Formimino-L-glutamate (R02288, EC 3.5.2.7). Catalysed by imidazolonepropionase: J3U78_17645.
4. N-Formimino-L-glutamate => N-Formyl-L-glutamate. Reaction R02286. No gene is listed for this step.
5. N-Formyl-L-glutamate => L-Glutamate. Reaction R00525. No gene is listed for this step.
* Alternative to steps 4-5: N-Formimino-L-glutamate => L-Glutamate. N-Formimino-L-glutamate + H2O <=> L-Glutamate + Formamide (R02285, EC 3.5.3.8). Catalysed by formiminoglutamase: hutG (J3U78_11120).

## Histidine biosynthesis, PRPP => histidine (module M00026, partly present)
1. 5-Phospho-alpha-D-ribose 1-diphosphate <=> 1-(5-Phospho-D-ribosyl)-ATP. 1-(5-Phospho-D-ribosyl)-ATP + Diphosphate <=> ATP + 5-Phospho-alpha-D-ribose 1-diphosphate (R01071, EC 2.4.2.17). Catalysed by ATP phosphoribosyltransferase: J3U78_00050; ATP phosphoribosyltransferase regulatory subunit: J3U78_00045.
2. 1-(5-Phospho-D-ribosyl)-ATP => Phosphoribosyl-AMP. 1-(5-Phospho-D-ribosyl)-ATP + H2O <=> Phosphoribosyl-AMP + Diphosphate (R04035, EC 3.6.1.31). Catalysed by phosphoribosyl-AMP cyclohydrolase / phosphoribosyl-ATP pyrophosphohydrolase: J3U78_00075.
3. Phosphoribosyl-AMP => 5-(5-Phospho-D-ribosylaminoformimino)-1-(5-phosphoribosyl)-imidazole-4-carboxamide. Phosphoribosyl-AMP + H2O <=> 5-(5-Phospho-D-ribosylaminoformimino)-1-(5-phosphoribosyl)-imidazole-4-carboxamide (R04037, EC 3.5.4.19). Catalysed by phosphoribosyl-AMP cyclohydrolase / phosphoribosyl-ATP pyrophosphohydrolase: J3U78_00075.
4. 5-(5-Phospho-D-ribosylaminoformimino)-1-(5-phosphoribosyl)-imidazole-4-carboxamide <=> N-(5'-Phospho-D-1'-ribulosylformimino)-5-amino-1-(5''-phospho-D-ribosyl)-4-imidazolecarboxamide (R04640, EC 5.3.1.16). Catalysed by phosphoribosylformimino-5-aminoimidazole carboxamide ribotide isomerase: hisA (J3U78_00065).
5. N-(5'-Phospho-D-1'-ribulosylformimino)-5-amino-1-(5''-phospho-D-ribosyl)-4-imidazolecarboxamide => D-erythro-1-(Imidazol-4-yl)glycerol 3-phosphate. N-(5'-Phospho-D-1'-ribulosylformimino)-5-amino-1-(5''-phospho-D-ribosyl)-4-imidazolecarboxamide + L-Glutamine <=> D-erythro-1-(Imidazol-4-yl)glycerol 3-phosphate + 1-(5'-Phosphoribosyl)-5-amino-4-imidazolecarboxamide + L-Glutamate (R04558, EC 4.3.2.10). Catalysed by imidazole glycerol-phosphate synthase subunit HisF: hisF (J3U78_00070).
6. D-erythro-1-(Imidazol-4-yl)glycerol 3-phosphate => 3-(Imidazol-4-yl)-2-oxopropyl phosphate. D-erythro-1-(Imidazol-4-yl)glycerol 3-phosphate <=> 3-(Imidazol-4-yl)-2-oxopropyl phosphate + H2O (R03457, EC 4.2.1.19). Catalysed by imidazoleglycerol-phosphate dehydratase: hisB (J3U78_00060).
7. 3-(Imidazol-4-yl)-2-oxopropyl phosphate <=> L-Histidinol phosphate. L-Histidinol phosphate + 2-Oxoglutarate <=> 3-(Imidazol-4-yl)-2-oxopropyl phosphate + L-Glutamate (R03243, EC 2.6.1.9). Catalysed by histidinol-phosphate aminotransferase: J3U78_00080, J3U78_04955.
8. L-Histidinol phosphate => L-Histidinol. L-Histidinol phosphate + H2O <=> L-Histidinol + Orthophosphate (R03013, EC 3.1.3.15). Catalysed by histidinol-phosphatase (PHP family): J3U78_00040.
9. L-Histidinol => L-Histidinal. L-Histidinol + NAD+ <=> L-Histidinal + NADH + H+ (R03012, EC 1.1.1.23). Catalysed by histidinol dehydrogenase: hisD (J3U78_00055).
10. L-Histidinal => L-Histidine. L-Histidinal + H2O + NAD+ <=> L-Histidine + NADH + H+ (R01163, EC 1.1.1.23). Catalysed by histidinol dehydrogenase: hisD.

## Modules complete in this genome
* Histidine degradation, histidine => N-formiminoglutamate => glutamate (M00045)
